Gut microbiome atlas model msp_1257: Propanoate metabolism
Organism: [Clostridium] sp. CAG:921 (metagenomic species pangenome msp_1257)
6 reactions.
The model file names no subsystems; reactions are grouped by the subsystem or pathway that their identifiers have in BiGG, VMH, KEGG or MetaCyc, so a group may be only a fragment of its pathway.

1. 2-Hydroxybutyrate:NAD+ oxidoreductase, EC 1.1.1.27
   NADH + H+ + 2-Oxobutyrate → NAD + 2-Hydroxybutyrate  (cytosol)

2. Glycerone-phosphate phospho-lyase, EC 4.2.3.3
   Glycerone-phosphate → Phosphate + H+ + 2-Oxopropanal  (cytosol)

3. Acetyl-CoA:formate C-acetyltransferase, EC 2.3.1.54
   CoA + 2-Oxobutyrate → Formate + Propionyl-CoA  (cytosol)

4. acetyl-CoA:phosphate acetyltransferase, EC 2.3.1.8
   Phosphate + H+ + Propionyl-CoA ⇌ CoA + Propionyl phosphate  (cytosol)

5. ATP:acetate phosphotransferase, EC 2.7.2.1, 2.7.2.15
   ADP + Propionyl phosphate → ATP + H+ + Propionate  (cytosol)

6. 2-oxobutanoate:ferredoxin 2-oxidoreductase (CoA-propanoylating), EC 1.2.7.1, 1.2.7.2
   CoA + 2-Oxobutyrate + 2 Oxidizedferredoxin ⇌ CO2 + 2 H+ + Propionyl-CoA + 2 Reducedferredoxin  (cytosol)